One subsystem of Sporosarcina_sp_MAG_02_testmultiplegenomes (TheMEMOLab/SalmonMicrobialGenomeAtlas_SMGA), a genome-scale metabolic model of an organism or community that the file does not name: 7 reactions and 14 genes.

reaction | equation | compartment | EC | gene rule | PMID
N-acetylglutamate synthase | Acetyl-CoA + L-glutamate => N-acetyl-L-glutamate(2-) + Coenzyme A + proton | cytosol | 2.3.1.1 | Sporosarcina_sp._MAG_02__testmultiplegenomes.RAST.CDS.2842 or (Sporosarcina_sp._MAG_02__testmultiplegenomes.RAST.CDS.1290 or Sporosarcina_sp._MAG_02__testmultiplegenomes.RAST.CDS.507 or Sporosarcina_sp._MAG_02__testmultiplegenomes.RAST.CDS.452 or Sporosarcina_sp._MAG_02__testmultiplegenomes.RAST.CDS.1073 or Sporosarcina_sp._MAG_02__testmultiplegenomes.RAST.CDS.1279 or Sporosarcina_sp._MAG_02__testmultiplegenomes.RAST.CDS.3072) | -
Acetylornithine deacetylase, reversible | N(2)-acetyl-L-ornithine + Water <=> Acetate + Ornithine | cytosol | - | Sporosarcina_sp._MAG_02__testmultiplegenomes.RAST.CDS.1156 or Sporosarcina_sp._MAG_02__testmultiplegenomes.RAST.CDS.1855 | -
ornithine carbamoyltransferase | Carbamoyl phosphate + Ornithine <=> L-citrulline + proton + hydrogenphosphate | cytosol | 2.1.3.3 | Sporosarcina_sp._MAG_02__testmultiplegenomes.RAST.CDS.524 | -
N-acetyl-g-glutamyl-phosphate reductase | 2-acetamido-5-oxopentanoate + Nicotinamide adenine dinucleotide phosphate + hydrogenphosphate <=> N-acetyl-L-gamma-glutamyl phosphate(3-) + proton + Nicotinamide adenine dinucleotide phosphate - reduced | cytosol | 1.2.1.38 | Sporosarcina_sp._MAG_02__testmultiplegenomes.RAST.CDS.2841 or Sporosarcina_sp._MAG_02__testmultiplegenomes.RAST.CDS.206 | -
Arginase | L-arginine + Water => Ornithine + Urea | cytosol | 3.5.3.1 | Sporosarcina_sp._MAG_02__testmultiplegenomes.RAST.CDS.443 | -
L-Glutamate 5-Semialdehyde Dehydratase (Spontaneous) | L-Glutamate 5-semialdehyde => 1-Pyrroline-5-carboxylate + Water + proton | cytosol | - | - | -
Spermidine Synthase | S-Adenosylmethioninamine + Putrescine => 5-Methylthioadenosine + proton + Spermidine | cytosol | 2.5.1.16 | Sporosarcina_sp._MAG_02__testmultiplegenomes.RAST.CDS.1730 | -

Subsystem: Urea cycle